One subsystem of EMBL GEMs Acidaminococcus fermentans DSM 20731, a genome-scale metabolic model of Acidaminococcus fermentans DSM 20731: 9 reactions and 8 genes.
The model file names no subsystems; reactions are grouped by the subsystem or pathway that their identifiers have in BiGG, VMH, KEGG or MetaCyc, so a group may be only a fragment of its pathway.

reaction | equation | compartment | EC | gene rule | PMID
Alanyl aminopeptidase (cys-gly) | Cys-Gly + H2O -> L-Cysteine + Glycine | cytosol | 3.4.13.18 | ACFER_RS08925 | -
Cysteine Desulfhydrase | L-Cysteine + H2O -> Hydrogen sulfide + Ammonium + Pyruvate | cytosol | 4.4.1.8 | ACFER_RS08995 | -
Cysteine synthase | O-Acetyl-L-serine + Hydrogen sulfide -> Acetate + L-Cysteine + H+ | cytosol | 2.5.1.65 | cysK | -
Sulfate adenyltransferase | ATP + GTP + H2O + Sulfate -> Adenosine 5'-phosphosulfate + GDP + Phosphate + Diphosphate | cytosol | 2.7.7.4 | tuf | -
Adenylyl-sulfate kinase | Adenosine 5'-phosphosulfate + ATP -> ADP + H+ + 3'-Phosphoadenylyl sulfate | cytosol | 2.7.1.25 | ACFER_RS02980 | -
Phosphoadenylyl-sulfate reductase (thioredoxin) | 3'-Phosphoadenylyl sulfate + Reduced thioredoxin -> 2 H+ + Adenosine 3',5'-bisphosphate + Sulfite + Oxidized thioredoxin | cytosol | 1.8.4.8 | ACFER_RS07580 | -
3',5'-bisphosphate nucleotidase | H2O + Adenosine 3',5'-bisphosphate -> AMP + Phosphate | cytosol | 3.1.3.7 | - | -
Serine O-acetyltransferase | Acetyl-CoA + L-Serine <-> O-Acetyl-L-serine + CoA | cytosol | 2.3.1.30 | ACFER_RS10970 or WP_012939134.1 | -
O-acetyl-L-serine sulfhydrylase | O-Acetyl-L-serine + Thiosulfate -> Acetate + S-Sulfo-L-cysteine | cytosol | 2.5.1.47 | ACFER_RS08995 | -

Subsystem: Cysteine Metabolism